Pathway: Terpenoid backbone biosynthesis - Yersinia hibernica LC20
KEGG pathway yel00900
Organism: Yersinia hibernica LC20 (Prokaryotes > Bacteria > Enterobacteria > Yersinia)
Genes are placed on KEGG's reference pathway by orthology. The organism may not use every step.
Only part of this genome's gene assignments is listed here.
Class: Metabolism > Metabolism of terpenoids and polyketides

C5 isoprenoid biosynthesis, non-mevalonate pathway (module M00096, partly present)
1. D-Glyceraldehyde 3-phosphate + Pyruvate <=> 1-Deoxy-D-xylulose 5-phosphate. Pyruvate + D-Glyceraldehyde 3-phosphate <=> 1-Deoxy-D-xylulose 5-phosphate + CO2 (R05636, EC 2.2.1.7). Catalysed by 1-deoxy-D-xylulose-5-phosphate synthase: LC20_01358.
2. 1-Deoxy-D-xylulose 5-phosphate => 2-C-Methyl-D-erythritol 4-phosphate. 2-C-Methyl-D-erythritol 4-phosphate + NADP+ <=> 1-Deoxy-D-xylulose 5-phosphate + NADPH + H+ (R05688, EC 1.1.1.267). Catalysed by 1-deoxy-D-xylulose-5-phosphate reductoisomerase: LC20_01199.
3. 2-C-Methyl-D-erythritol 4-phosphate => 4-(Cytidine 5'-diphospho)-2-C-methyl-D-erythritol. 2-C-Methyl-D-erythritol 4-phosphate + CTP <=> 4-(Cytidine 5'-diphospho)-2-C-methyl-D-erythritol + Diphosphate (R05633, EC 2.7.7.60). Catalysed by 2-C-methyl-D-erythritol 4-phosphate cytidylyltransferase: LC20_04393.
4. 4-(Cytidine 5'-diphospho)-2-C-methyl-D-erythritol => 2-Phospho-4-(cytidine 5'-diphospho)-2-C-methyl-D-erythritol. 4-(Cytidine 5'-diphospho)-2-C-methyl-D-erythritol + ATP <=> 2-Phospho-4-(cytidine 5'-diphospho)-2-C-methyl-D-erythritol + ADP (R05634, EC 2.7.1.148). Catalysed by 4-diphosphocytidyl-2-C-methyl-D-erythritol kinase: LC20_07575.
5. 2-Phospho-4-(cytidine 5'-diphospho)-2-C-methyl-D-erythritol => 2-C-Methyl-D-erythritol 2,4-cyclodiphosphate. 2-Phospho-4-(cytidine 5'-diphospho)-2-C-methyl-D-erythritol <=> 2-C-Methyl-D-erythritol 2,4-cyclodiphosphate + CMP (R05637, EC 4.6.1.12). Catalysed by 2-C-methyl-D-erythritol 2,4-cyclodiphosphate synthase: LC20_04392.
6. 2-C-Methyl-D-erythritol 2,4-cyclodiphosphate => 1-Hydroxy-2-methyl-2-butenyl 4-diphosphate. 2-C-Methyl-D-erythritol 2,4-cyclodiphosphate + 2 Reduced ferredoxin <=> 1-Hydroxy-2-methyl-2-butenyl 4-diphosphate + H2O + 2 Oxidized ferredoxin (R08689, EC 1.17.7.1). Catalysed by (E)-4-hydroxy-3-methylbut-2-enyl-diphosphate synthase: LC20_04089. Alternatively: 1-Hydroxy-2-methyl-2-butenyl 4-diphosphate + H2O + Oxidized flavodoxin <=> 2-C-Methyl-D-erythritol 2,4-cyclodiphosphate + Reduced flavodoxin (R10859, EC 1.17.7.3). Catalysed by (E)-4-hydroxy-3-methylbut-2-enyl-diphosphate synthase: LC20_04089.
7. 1-Hydroxy-2-methyl-2-butenyl 4-diphosphate => Isopentenyl diphosphate. 1-Hydroxy-2-methyl-2-butenyl 4-diphosphate + 2 Reduced ferredoxin + 2 H+ <=> Isopentenyl diphosphate + 2 Oxidized ferredoxin + H2O (R05884, EC 1.17.7.4). Catalysed by 4-hydroxy-3-methylbut-2-en-1-yl diphosphate reductase: LC20_04561.
8. Isopentenyl diphosphate <=> Dimethylallyl diphosphate. Reaction R01123.

C10-C20 isoprenoid biosynthesis, bacteria (module M00364, partly present)
1. Dimethylallyl diphosphate + Isopentenyl diphosphate => Geranyl diphosphate. Dimethylallyl diphosphate + Isopentenyl diphosphate <=> Diphosphate + Geranyl diphosphate (R01658, EC 2.5.1.1). Catalysed by farnesyl diphosphate synthase: LC20_01359.
2. Geranyl diphosphate + Isopentenyl diphosphate => trans,trans-Farnesyl diphosphate. Geranyl diphosphate + Isopentenyl diphosphate <=> Diphosphate + trans,trans-Farnesyl diphosphate (R02003, EC 2.5.1.10). Catalysed by farnesyl diphosphate synthase: LC20_01359.
3. trans,trans-Farnesyl diphosphate + Isopentenyl diphosphate => Geranylgeranyl diphosphate. Reaction R02061.

Further reactions
- trans-Anhydromevalonate 5-phosphate => Isopentenyl phosphate. trans-Anhydromevalonate 5-phosphate <=> Isopentenyl phosphate + CO2 (R12895, EC 4.1.1.126). Catalysed by flavin prenyltransferase: LC20_03724.
- 1-Hydroxy-2-methyl-2-butenyl 4-diphosphate => Dimethylallyl diphosphate. Dimethylallyl diphosphate + 2 Oxidized ferredoxin + H2O <=> 1-Hydroxy-2-methyl-2-butenyl 4-diphosphate + 2 Reduced ferredoxin + 2 H+ (R08210, EC 1.17.7.4). Catalysed by 4-hydroxy-3-methylbut-2-en-1-yl diphosphate reductase: LC20_04561.
- trans,trans-Farnesyl diphosphate => di-trans,poly-cis-Undecaprenyl diphosphate. trans,trans-Farnesyl diphosphate + 8 Isopentenyl diphosphate <=> di-trans,poly-cis-Undecaprenyl diphosphate + 8 Diphosphate (R06447, EC 2.5.1.31). Catalysed by undecaprenyl diphosphate synthase: LC20_01200.
- trans,trans-Farnesyl diphosphate => all-trans-Octaprenyl diphosphate. trans,trans-Farnesyl diphosphate + 5 Isopentenyl diphosphate <=> all-trans-Octaprenyl diphosphate + 5 Diphosphate (R09248, EC 2.5.1.90). Catalysed by octaprenyl-diphosphate synthase: LC20_04757.
